Rhodosporidium toruloides-GEM_v1.3.0 (ranaabarghout/kinGEMs): RNA degradation
Organism: Rhodotorula toruloides NP11
3 reactions and 2 genes.
The model file names no subsystems; reactions are grouped by the subsystem or pathway that their identifiers have in BiGG, VMH, KEGG or MetaCyc, so a group may be only a fragment of its pathway.

1. enolase, EC 4.2.1.11
   2-phospho-D-glyceric acid → H2O + phosphoenolpyruvate  (cytoplasm)
   Genes: RHTO_00323
   Rhea 10164; KEGG R00658; MetaNetX MNXR97932
   Note: Included by getModelFromHomology

2. phosphofructokinase, EC 2.7.1.11
   ATP + D-fructose 6-phosphate → ADP + D-fructose 1,6-bisphosphate + H+  (cytoplasm)
   Genes: RHTO_00494
   Rhea 16109; MetaNetX MNXR102507
   Note: Included by getModelFromHomology

3. phosphofructokinase (s7p), EC 2.7.1.11
   ATP + sedoheptulose 7-phosphate → ADP + H+ + sedoheptulose 1,7-bisphosphate  (cytoplasm)
   Genes: RHTO_00494
   Rhea 31443; KEGG R01843; MetaNetX MNXR102510
   Note: Included by getModelFromHomology